ABC transporters - Thermosynechococcus sp. TA-1
KEGG pathway they02010
Organism: Thermosynechococcus sp. TA-1 (Prokaryotes > Bacteria > Cyanobacteriota > Thermosynechococcus)
Projected from a reference pathway through KEGG orthologs, so not all of it need apply to this organism.
Only part of this genome's gene assignments is listed here.
Class: Environmental Information Processing > Membrane transport

## Interactions and regulation (reference wiring, genes placed by orthology)
* Sulfate/Thiosulfate is linked to cysT (relation type not given).
* Orthophosphate is linked to the complex of pstA + pstC + JW907_00025 [pstS] (relation type not given).
* Nitrate/Nitrite/Cyanate is linked to ntrB (relation type not given).
* Lipopolysaccharide is linked to the complex of lptB + JW907_02630 [lptG] (relation type not given).
* Maltose/Maltodextrin is linked to JW907_07420 [msmX]/JW907_11385 [msmX] (relation type not given).
* Galactose oligosaccharide/Cyclomaltodextrin/Maltodextrin is linked to JW907_07420 [msmX]/JW907_11385 [msmX] (relation type not given).
* L-Valine/L-Leucine/L-Isoleucine is linked to JW907_05700 [livK] (relation type not given).
* Melibiose/Raffinose/Isomaltotriose is linked to JW907_07420 [msmX]/JW907_11385 [msmX] (relation type not given).
* Mannitol/D-Sorbitol is linked to JW907_07420 [msmX]/JW907_11385 [msmX] (relation type not given).
* Sucrose/Maltose/alpha,alpha-Trehalose is linked to JW907_07420 [msmX]/JW907_11385 [msmX] (relation type not given).
* Cellobiose is linked to JW907_07420 [msmX]/JW907_11385 [msmX] (relation type not given).
* Chitobiose is linked to JW907_03780 [chiG] (relation type not given).
* alpha-1,5-L-Arabinobiose/alpha-1,5-L-Arabinotriose/alpha-1,5-L-Arabinotetraose is linked to JW907_07420 [msmX]/JW907_11385 [msmX] (relation type not given).
* Chitobiose is linked to JW907_07420 [msmX]/JW907_11385 [msmX] (relation type not given).
* D-Glucose/D-Mannose is linked to JW907_07420 [msmX]/JW907_11385 [msmX] (relation type not given).
* Zinc cation is linked to JW907_09190 [znuC] (relation type not given).
* Cobalt ion is linked to JW907_12555 [cbiO] (relation type not given).
* Nickel is linked to JW907_12555 [cbiO] (relation type not given).

## Genes
* JW907_05700: ABC transporter substrate-binding protein [K01999]
* JW907_12555: ABC transporter ATP-binding protein [K02006]
* pstC (JW907_00095): phosphate transport system permease protein [K02037]
* pstC (JW907_08255): phosphate transport system permease protein [K02037]
* pstA (JW907_00100): phosphate transport system permease protein [K02038]
* pstA (JW907_08260): phosphate transport system permease protein [K02038]
* JW907_00025: PstS family phosphate ABC transporter substrate-binding protein [K02040]
* cysT (JW907_12425): sulfate/thiosulfate transport system permease protein [K02046]
* lptB (JW907_02625): lipopolysaccharide export system ATP-binding protein [K06861; EC 7.5.2.5]
* ftsE (JW907_07845): cell division transport system ATP-binding protein [K09812]
* JW907_09190: ATP-binding cassette domain-containing protein [K09817; EC 7.2.2.20]
* JW907_07420: ABC transporter ATP-binding protein [K10112; EC 7.5.2.-]
* JW907_11385: ATP-binding cassette domain-containing protein [K10112; EC 7.5.2.-]
* JW907_02630: LptF/LptG family permease [K11720]
* ntrB (JW907_02470): nitrate/nitrite transport system permease protein [K15577]
* JW907_03780: carbohydrate ABC transporter permease [K17246]
* JW907_12430: sulfate ABC transporter substrate-binding protein [K23163]
